AGORA2 Enterococcus faecium UAA719: Arginine and proline metabolism
Organism: Enterococcus faecium UAA719
13 reactions and 15 genes.

reaction | equation | compartment | EC | gene rule | PMID
5DOAN: 5-deoxyadenosine nuclosidase | 5-Deoxyadenosine + H2O → 5-deoxyribose + Adenine | cytosol | - | - | -
AGMD: Agmantine deiminase | agmatinium(2+) + H2O → N-Carbamoylputrescine + Ammonium | cytosol | 3.5.3.12 | SK7_RS15515 or SK7_RS15525 | -
ARGDA: Arginine deiminase | L-arginine + H2O → L-citrulline + Ammonium | cytosol | 3.5.3.6 | SK7_RS08010 | -
CBMKr: Carbamate kinase | ATP + CO2 + Ammonium ⇌ ADP + Carbamoyl phosphate + 2 H+ | cytosol | 2.7.2.2 | SK7_RS15520 or SK7_RS08020 | -
EHGLAT: L-Erythro-4-Hydroxyglutamate:2-Oxoglutarate Aminotransferase | 2-Oxoglutarate + erythro-4-hydroxy-L-glutamate(1-) → 4-hydroxy-2-oxoglutarate(2-) + L-glutamate | cytosol | 2.6.1.1 | SK7_RS12335 or SK7_RS13885 or SK7_RS13055 | -
DDPGA: 2-dehydro-3-deoxy-phosphogluconate aldolase | 4-hydroxy-2-oxoglutarate(2-) ⇌ glyoxylate + Pyruvate | cytosol | 4.1.2.14 | SK7_RS04670 and SK7_RS04670 | -
GLU5K: glutamate 5-kinase | ATP + L-glutamate → ADP + L-Glutamate 5-phosphate | cytosol | 2.7.2.11 | 1157457.3.2686.peg | -
G5SDr: Glutamate-5-semialdehyde dehydrogenase, reversible | L-Glutamate 5-phosphate + H+ + NADPH ⇌ L-Glutamate 5-semialdehyde + NADP+ + phosphate | cytosol | 1.2.1.41 | 1157457.3.2687.peg | -
ORNTAC: ornithine transacetylase | N(2)-acetyl-L-ornithine + L-glutamate ⇌ N-acetyl-L-glutamate(2-) + Ornithine | cytosol | 2.3.1.35 | 1157457.3.2077_17.peg | -
ORNCD: ornithine cyclodeaminase | Ornithine → Ammonium + L-proline | cytosol | 4.3.1.12 | 1157457.3.2095.peg | -
P5CRyr: L-ProlineNADP+ 5-oxidoreductase | NADP+ + L-proline ⇌ 1-Pyrroline-5-carboxylate + 2 H+ + NADPH | cytosol | 1.5.1.2 | SK7_RS15780 | -
PRO1x: L-ProlineNAD+ 5-Oxidoreductase | NAD+ + L-proline → 1-Pyrroline-5-carboxylate + 2 H+ + NADH | cytosol | 1.5.1.2, 1.5.99.8 | SK7_RS15780 | -
MTAN: methylthioadenosine nucleosidase | 5-Methylthioadenosine + H2O → 5-Methylthio-D-ribose + Adenine | cytosol | 3.2.2.16 | SK7_RS13945 and SK7_RS13945 | -